Pathway: Flagellar assembly - Escherichia coli ABU 83972
KEGG pathway eab02040
Organism: Escherichia coli ABU 83972 (Prokaryotes > Bacteria > Enterobacteria > Escherichia)
Derived from the reference map by orthology, which does not show that the pathway is active here.
Class: Cellular Processes > Cell motility

Genes
- fliE (ECABU_c21970): flagellar hook-basal body complex protein FliE [K02408]
- fliF (ECABU_c21980): flagellar M-ring protein FliF [K02409]
- fliG (ECABU_c21990): flagellar motor switch protein FliG [K02410]
- fliH (ECABU_c22000): flagellar assembly protein FliH [K02411]
- fliI (ECABU_c22010): flagellum-specific ATP synthase [K02412; EC 7.4.2.8]
- fliJ (ECABU_c22020): flagellar FliJ protein [K02413]
- fliK (ECABU_c22030): flagellar hook-length control protein [K02414]
- fliL (ECABU_c22040): flagellar basal body-associated protein FliL [K02415]
- fliM (ECABU_c22050): flagellar motor switch protein FliM [K02416]
- fliN (ECABU_c22060): flagellar motor switch protein FliN [K02417]
- fliO (ECABU_c22070): flagellar assembly protein FliO [K02418]
- fliP (ECABU_c22080): flagellar biosynthetic protein FliP [K02419]
- fliQ (ECABU_c22090): flagellar biosynthetic protein FliQ [K02420]
- fliR (ECABU_c22100): flagellar biosynthetic protein FliR [K02421]
- flhE (ECABU_c21390): flagellar protein FlhE precursor [K03516]
- flhA (ECABU_c21400): flagellar biosynthesis protein FlhA [K02400]
- fhiA (ECABU_c03320): flagellar biosynthesis [K02400]
- flhB (ECABU_c21410): flagellar biosynthetic protein FlhB [K02401]
- flgA (ECABU_c12860): flagella basal body P-ring formation protein FlgA [K02386]
- flgB (ECABU_c12870): flagellar basal-body rod protein FlgB [K02387]
- flgC (ECABU_c12880): flagellar basal-body rod protein FlgC [K02388]
- flgD (ECABU_c12890): flagellar hook capping protein FlgD [K02389]
- flgE (ECABU_c12900): flagellar hook protein FlgE [K02390]
- flgF (ECABU_c12910): flagellar basal-body rod protein FlgF [K02391]
- flgG (ECABU_c12920): flagellar basal-body rod protein FlgG [K02392]
- flgH (ECABU_c12930): flagellar L-ring protein FlgH [K02393]
- flgI (ECABU_c12940): flagellar P-ring protein FlgI [K02394]
- flgJ (ECABU_c12950): peptidoglycan hydrolase FlgJ [K02395]
- flgK (ECABU_c12960): flagellar hook-associated protein FlgK [K02396]
- flgL (ECABU_c12970): flagellin [K02397]
- fliC (ECABU_c21830): flagellin [K02406]
- fliD (ECABU_c21840): flagellar hook-associated protein 2 [K02407]
- fliS (ECABU_c21850): flagellar protein FliS [K02422]
- fliT (ECABU_c21860): flagellar biosynthesis [K02423]
- motA (ECABU_c21500): proton conductor component of motor [K02556]
- motB (ECABU_c21490): flagellar motor rotation protein [K02557]
- ECABU_c03310: putative motility protein [K02557]
- flgM (ECABU_c12850): negative regulator of flagellin synthesis FlgM [K02398]
- flgN (ECABU_c12840): flagella synthesis protein FlgN [K02399]
- fliY (ECABU_c21800): cysteine transport protein ABC superfamily [K02424]
- fliZ (ECABU_c21810): FliZ protein [K02425]
- ECABU_c34860: hypothetical protein [K03086]
- flhD (ECABU_c21520): flagellar transcriptional activator FlhD [K02403]
- flhC (ECABU_c21510): flagellar transcriptional activator FlhC [K02402]
- rpoN (ECABU_c36170): RNA polymerase sigma-54 factor [K03092]
- fliA (ECABU_c21820): RNA polymerase sigma factor for flagellar operon [K02405]
